TBepimetabat3207Balanced (celawson87/reverseEcology): MLST|Purine conversions
Organism: an organism or community that the file does not name
3 reactions and 1 gene.

1. ATP:(d)GMP phosphotransferase (rxn00239), EC 2.7.4.8
   ATP + GMP <=> ADP + GDP  (cytoplasm)
   Genes: kb|g.236056.CDS.124

2. guanylate kinase (GMP:dATP) (rxn09562), EC 2.7.4.8
   GMP + dATP <=> dADP + GDP  (cytoplasm)
   Genes: kb|g.236056.CDS.124

3. ATP:(d)GMP phosphotransferase (rxn01509), EC 2.7.4.12, 2.7.4.8
   ATP + dGMP <=> ADP + dGDP  (cytoplasm)
   Genes: kb|g.236056.CDS.124